One subsystem of SRR9275428.asm1 (Gibbons-Lab/2021_microbiome_course_data), a genome-scale metabolic model of an organism or community that the file does not name: 3 reactions and 2 genes.
The model file names no subsystems; reactions are grouped by the subsystem or pathway that their identifiers have in BiGG, VMH, KEGG or MetaCyc, so a group may be only a fragment of its pathway.

1. FUCpts
   L-fuculose [extracellular space] + Phosphoenolpyruvate [cytosol] → L-Fuculose 1-phosphate [cytosol] + Pyruvate [cytosol]

2. GLCADpts
   Alpha D-glucose [extracellular space] + Phosphoenolpyruvate [cytosol] → Alpha-D-glucose 6 phosphate [cytosol] + Pyruvate [cytosol]
   Genes: k141_11_16

3. D-sorbitol transport via PEP:Pyr PTS
   Phosphoenolpyruvate [cytosol] + D-Sorbitol [extracellular space] → Pyruvate [cytosol] + D-Sorbitol 6-phosphate [cytosol]
   Genes: k141_19_10

Genes: k141_11_16, k141_19_10

Subsystem: PEP-dependent transporter